Histidine metabolism in an organism or community that the file does not name
Subsystem of rBioNetDB (TheMEMOLab/SalmonMicrobialGenomeAtlas_SMGA), a genome-scale metabolic model of an organism or community that the file does not name. It holds 38 reactions.
The model file names no subsystems; reactions are grouped by the subsystem or pathway that their identifiers have in BiGG, VMH, KEGG or MetaCyc, so a group may be only a fragment of its pathway.

- Hydrogen peroxide + hdn5ppnt ⇌ O2 + H2O + 4-Imidazolone-5-propanoate in the cytosol. 4IDZLOR, no gene assigned.
- H2O + 4-Imidazolone-5-propanoate → H+ + N-Formimidoyl-L-glutamate in the cytosol. Imidazolonepropionase (EC 3.5.2, 3.5.2.7), no gene assigned.
- H+ + H2O + N-Formimidoyl-L-glutamate → L-Glutamate + Formamide in the cytosol. Formimidoylglutamase (EC 3.5.3.8), no gene assigned.
- L-Glutamate + 3-(Imidazol-4-yl)-2-oxopropyl phosphate → 2-Oxoglutarate + L-Histidinol phosphate in the cytosol. Histidinol-phosphate transaminase (EC 2.6.1.9), no gene assigned.
- H2O + L-Histidinol phosphate → Phosphate + L-Histidinol in the cytosol. Histidinol-phosphatase (EC 3.1.3.15), no gene assigned.
- H2O + 2 NAD+ + L-Histidinol → 3 H+ + 2 NADH + L-Histidine in the cytosol. Histidinol dehydrogenase (EC 1.1.1.23), no gene assigned.
- S-Adenosyl-L-methionine + L-Histidine ⇌ H+ + S-Adenosyl-L-homocysteine + 3-Methylhistidine in the cytosol. Formation of Methyl-Histidine, no gene assigned.
- L-Histidine → Ammonium + Urocanate C6H5N2O2 in the cytosol. HISD, no gene assigned.
- L-Histidine ⇌ Ammonium + Urocanate C6H5N2O2 in the cytosol. Histidase r (EC 4.3.1.3), no gene assigned.
- Reduced glutathione + Urocanate C6H5N2O2 ⇌ S-[2-carboxy-1-(1H-imidazol-4-yl)ethyl]glutathione in the cytosol. RE3631, no gene assigned.
- H2O + Urocanate C6H5N2O2 → 4-Imidazolone-5-propanoate in the cytosol. Urocanase (EC 4.2.1.49), no gene assigned.
- H+ + L-Histidine → CO2 + Histamine extracellular in the cytosol. Histidine decarboxylase (EC 4.1.1.22, 4.1.1.28), no gene assigned.
- O2 + H2O + Histamine extracellular → Hydrogen peroxide + Ammonium + Imidazole-4-acetaldehyde in the cytosol. HISTASE (EC 1.4.3.22, 1.4.3.6), no gene assigned.
- H2O + NAD+ + Imidazole-4-acetaldehyde → 2 H+ + NADH + Imidazole-4-acetate in the cytosol. Imidazole acetaldeyde dehydrogenase (EC 1.2.1.3), no gene assigned.
- S-Adenosyl-L-methionine + Histamine extracellular → H+ + S-Adenosyl-L-homocysteine + N-Methylhistamine in the cytosol. S-Adenosyl-L-methionine:histamine N-tele-methyltransferase (EC 2.1.1.8), no gene assigned.
- O2 + H2O + N-Methylhistamine → Hydrogen peroxide + Ammonium + 3-Methylimidazole acetaldehyde in the cytosol. N-Methylhistamine:oxygen oxidoreductase (deaminating), no gene assigned.
- H2O + NAD+ + 3-Methylimidazole acetaldehyde → 2 H+ + NADH + 3-Methylimidazoleacetic acid in the cytosol. 3-Methylimidazole acetaldehyde:NAD+ oxidoreductase, no gene assigned.
- Acetyl-CoA + L-Histidine ⇌ H+ + CoA + naclhis in the cytosol. HISNAT, no gene assigned.
- ATP C10H12N5O13P3 + L-Histidine + 4-Aminobutanoate ⇌ H+ + AMP C10H12N5O7P + Diphosphate + Homocarnosine in the cytosol. Formation of Homocarnosine, no gene assigned.
- NAD+ + L-Histidinol ⇌ H+ + NADH + histl_L in the cytosol. HISTDOX, no gene assigned.
- H2O + NAD+ + histl_L → 2 H+ + NADH + L-Histidine in the cytosol. HISTLOX, no gene assigned.
- H2O + nforglu ⇌ L-Glutamate + Formate in the cytosol. N-Formyl-L-glutamate amidohydrolase (EC 3.5.1.68), no gene assigned.
- H2O + nflasp ⇌ L-Aspartate + Formate in the cytosol. NFASPAH, no gene assigned.
- H+ + 5,6,7,8-Tetrahydrofolate + N-Formimidoyl-L-glutamate → L-Glutamate + 5-Formiminotetrahydrofolate in the cytosol. Formimidoyltransferase cyclodeaminase (EC 2.1.2.5, 4.3.1.4), no gene assigned.
- H+ + H2O + N-Formimidoyl-L-glutamate ⇌ Ammonium + nforglu in the cytosol. N Formimino L glutamate formiminohydrolase, no gene assigned.
- H2O + nforglu → L-Glutamate + Formate in the cytosol. NFORGLUAHi, no gene assigned.
- H2O + ind3acam → Ammonium + Indole 3 acetate C10H8NO2 in the cytosol. INHINDH, no gene assigned.
- ATP C10H12N5O13P3 + Alpha-D-Ribose 5-phosphate ⇌ H+ + AMP C10H12N5O7P + 5-Phospho-alpha-D-ribose 1-diphosphate in the cytosol. Phosphoribosylpyrophosphate synthetase (EC 2.7.6.1), no gene assigned.
- ATP C10H12N5O13P3 + 5-Phospho-alpha-D-ribose 1-diphosphate → Diphosphate + 1-(5-Phosphoribosyl)-ATP in the cytosol. ATP phosphoribosyltransferase (EC 2.4.2.17), no gene assigned.
- H2O + 1-(5-Phosphoribosyl)-ATP → H+ + Diphosphate + 1-(5-Phosphoribosyl)-AMP in the cytosol. Phosphoribosyl-ATP pyrophosphatase (EC 3.6.1.31), no gene assigned.
- H2O + 1-(5-Phosphoribosyl)-AMP → 1-(5-Phosphoribosyl)-5-[(5-phosphoribosylamino)methylideneamino]imidazole-4-carboxamide in the cytosol. Phosphoribosyl-AMP cyclohydrolase (EC 3.5.4.19), no gene assigned.
- 1-(5-Phosphoribosyl)-5-[(5-phosphoribosylamino)methylideneamino]imidazole-4-carboxamide ⇌ 5-[(5-phospho-1-deoxyribulos-1-ylamino)methylideneamino]-1-(5-phosphoribosyl)imidazole-4-carboxamide in the cytosol. 1-(5-phosphoribosyl)-5-[(5-phosphoribosylamino)methylideneamino)imidazole-4-carboxamide isomerase (EC 5.3.1.16), no gene assigned.
- L-Glutamine + 5-[(5-phospho-1-deoxyribulos-1-ylamino)methylideneamino]-1-(5-phosphoribosyl)imidazole-4-carboxamide → H+ + L-Glutamate + 5-Amino-1-(5-Phospho-D-ribosyl)imidazole-4-carboxamide + D-erythro-1-(Imidazol-4-yl)glycerol 3-phosphate in the cytosol. Imidazole-glycerol-3-phosphate synthase (EC 2.4.2.-, 4.1.3.-, 4.3.2.), no gene assigned.
- D-erythro-1-(Imidazol-4-yl)glycerol 3-phosphate → H2O + 3-(Imidazol-4-yl)-2-oxopropyl phosphate in the cytosol. Imidazoleglycerol-phosphate dehydratase (EC 4.2.1.19), no gene assigned.
- Acetyl-CoA + L-Carnosine ⇌ H+ + CoA + Acetylcarnosine in the cytosol. RE2081, no gene assigned.
- Acetyl-CoA + S-[2-carboxy-1-(1 H-imidazol-4-yl)ethyl]-L-cysteine → H+ + CoA + N-acetyl-S-[2-carboxy-1-(1 H-imidazol-4-yl)ethyl]-L-cysteine in the cytosol. RE3629, no gene assigned.
- H2O + N-acetyl-S-[2-carboxy-1-(1 H-imidazol-4-yl)ethyl]-L-cysteine ⇌ Acetate + S-[2-carboxy-1-(1 H-imidazol-4-yl)ethyl]-L-cysteine in the cytosol. RE3630C, no gene assigned.
- H2O + S-[2-carboxy-1-(1 H-imidazol-4-yl)ethyl]-L-cysteine ⇌ Ammonium + S-[2-carboxy-1-(1H-imidazol-4-yl)ethyl]-3-thiolactate in the cytosol. RE3633, no gene assigned.